Purine metabolism in Rickettsia canadensis (strain McKiel)
Subsystem of Path2Models BMID000000141533, a genome-scale metabolic model of Rickettsia canadensis (strain McKiel). It holds 27 reactions and 23 genes.
The model assigns no subsystems; reactions are grouped by the KEGG pathway of their KEGG reaction, so a group may be only a fragment of its pathway. Arrows are two-way because the pipeline did not curate directions.

1. 1-(5-Phosphoribosyl)-5-amino-4-carboxyimidazole:L-aspartate ligase (ADP-forming) (MNXR4425_i), EC 6.3.2.6
   H(+) + (2S)-2-[5-amino-1-(5-O-phosphonato-beta-D-ribosyl)imidazole-4-carboxamido]succinate + ADP + phosphate ⇌ ATP + L-aspartate(1-) + 5-amino-1-(5-phosphonato-D-ribosyl)imidazole-4-carboxylate  (intracellular)
   Genes: A1E_01255

2. ATP:ADP phosphatransferase (MNXR883_i), EC 2.4.2.12, 2.7.4.6, 3.6.4.10
   ATP + ADP ⇌ ATP + ADP  (intracellular)
   Genes: A1E_00260

3. 2'-Deoxyadenosine 5'-diphosphate:oxidized-thioredoxin 2'-oxidoreductase (MNXR55886_i), EC 1.17.4.1
   thioredoxin + ADP ⇌ thioredoxin disulfide + H2O + dADP  (intracellular)
   Genes: A1E_02965 or A1E_02970

4. ATP:dADP phosphotransferase (MNXR55765_i), EC 2.7.4.6
   ATP + dADP ⇌ dATP + ADP  (intracellular)
   Genes: A1E_00260

5. Deoxyadenosine 5'-triphosphate:DNA deoxynucleotidyltransferase (DNA-directed) (MNXR14582_i), EC 2.7.7.7
   diphosphate(3-) + DNA ⇌ dATP + DNA  (intracellular)
   Genes: A1E_00875 or A1E_00980 or A1E_01105 or A1E_03260 or A1E_04970 or A1E_04975 or A1E_05545 or A1E_05580

6. dATP:pyruvate 2-O-phosphotransferase (MNXR59224_i), EC 2.7.1.40
   pyruvate + dATP ⇌ H(+) + dADP + phosphoenolpyruvate  (intracellular)
   Genes: A1E_00260

7. ATP:dAMP phosphotransferase (MNXR55198_i), EC 2.7.4.11, 2.7.4.3
   dADP + ADP ⇌ ATP + dAMP  (intracellular)
   Genes: A1E_04265

8. ATP:pyruvate 2-O-phosphotransferase (MNXR4545_i), EC 2.7.1.40
   pyruvate + ATP ⇌ H(+) + ADP + phosphoenolpyruvate  (intracellular)
   Genes: A1E_00260

9. GTP:pyruvate 2-O-phosphotransferase (MNXR59149_i), EC 2.7.1.40
   H(+) + pyruvate + GTP ⇌ H(+) + GDP(2-) + phosphoenolpyruvate  (intracellular)
   Genes: A1E_00260

10. 2'-Deoxyguanosine 5'-diphosphate:oxidized-thioredoxin 2'-oxidoreductase (MNXR55888_i), EC 1.17.4.1
   thioredoxin + GDP(2-) ⇌ thioredoxin disulfide + H2O + dGDP  (intracellular)
   Genes: A1E_02965 or A1E_02970

11. ATP:dGMP phosphotransferase (MNXR55214_i), EC 2.7.4.12, 2.7.4.8
   dGDP + ADP ⇌ ATP + dGMP(2-)  (intracellular)
   Genes: A1E_04920

12. ATP:dGDP phosphotransferase (MNXR55762_i), EC 2.7.4.6
   H(+) + ATP + dGDP ⇌ dGTP(3-) + ADP  (intracellular)
   Genes: A1E_00260

13. Deoxyguanosine 5'-triphosphate:DNA deoxynucleotidyltransferase (DNA-directed) (MNXR14583_i), EC 2.7.7.7
   diphosphate(3-) + DNA ⇌ dGTP(3-) + DNA  (intracellular)
   Genes: A1E_00875 or A1E_00980 or A1E_01105 or A1E_03260 or A1E_04970 or A1E_04975 or A1E_05545 or A1E_05580

14. dGTP triphosphohydrolase (MNXR3905_i), EC 3.1.5.1
   H2O + dGTP(3-) ⇌ H(+) + triphosphate(4-) + 2'-deoxyguanosine  (intracellular)
   Genes: A1E_00305

15. dGTP:pyruvate 2-O-phosphotransferase (MNXR59293_i), EC 2.7.1.40
   pyruvate + dGTP(3-) ⇌ H(+) + dGDP + phosphoenolpyruvate  (intracellular)
   Genes: A1E_00260

16. ATP:GMP phosphotransferase (MNXR55568_i), EC 2.7.4.8
   H(+) + GMP(3-) + ATP ⇌ GDP(2-) + ADP  (intracellular)
   Genes: A1E_04920

17. polyribonucleotide:phosphate guanylyltransferase (MNXR59154_i), EC 2.7.7.8
   A 3'-phosphopolynucleotide + phosphate ⇌ GDP(2-) + A 3'-phosphopolynucleotide  (intracellular)
   Genes: A1E_02925

18. polyribonucleotide:phosphate adenylyltransferase (MNXR59152_i), EC 2.7.7.8
   A 3'-phosphopolynucleotide + phosphate ⇌ A 3'-phosphopolynucleotide + ADP  (intracellular)
   Genes: A1E_02925

19. ATP:polynucleotide adenylyltransferase (MNXR59150_i), EC 2.7.7.19, 2.7.7.48, 2.7.7.6
   ATP + A 3'-phosphopolynucleotide ⇌ diphosphate(3-) + A 3'-phosphopolynucleotide  (intracellular)
   Genes: A1E_00715 or A1E_00720 or A1E_01975 or A1E_04250

20. GTP:RNA guanylyltransferase (DNA-directed) (MNXR59156_i), EC 2.7.7.48, 2.7.7.6
   A 3'-phosphopolynucleotide + GTP ⇌ diphosphate(3-) + A 3'-phosphopolynucleotide  (intracellular)
   Genes: A1E_00715 or A1E_00720 or A1E_01975 or A1E_04250

21. ATP:GDP phosphotransferase (MNXR55757_i), EC 2.7.4.6, 2.7.4.8
   H(+) + GTP + ADP ⇌ ATP + GDP(2-)  (intracellular)
   Genes: A1E_00260

22. ATP:AMP phosphotransferase (MNXR479_i), EC 2.7.4.3
   AMP + ATP ⇌ 2 ADP  (intracellular)
   Genes: A1E_04265

23. ATP:IDP phosphotransferase (MNXR55766_i), EC 2.7.4.6
   H(+) + ATP + IDP ⇌ ITP(3-) + ADP  (intracellular)
   Genes: A1E_00260

24. guanosine 3'-diphosphate 5'-triphosphate 5'-phosphohydrolase (MNXR55609_i), EC 3.6.1.11, 3.6.1.40
   2 H(+) + guanosine 3',5'-bis(diphosphate) + phosphate ⇌ H(+) + guanosine 3'-diphosphate 5'-triphosphate + H2O  (intracellular)
   Genes: A1E_04155

25. ATP:GTP 3'-diphosphotransferase (MNXR55610_i), EC 2.7.6.5
   H(+) + AMP + guanosine 3'-diphosphate 5'-triphosphate ⇌ ATP + GTP  (intracellular)
   Genes: A1E_01625

26. ATP:dIDP phosphotransferase (MNXR55758_i), EC 2.7.4.6
   dIDP + ATP ⇌ dITP + ADP  (intracellular)
   Genes: A1E_00260

27. ATP:adenylylsulfate 3'-phosphotransferase (MNXR513_i), EC 2.7.1.25
   H(+) + 3'-phosphoadenosine-5'-phosphosulfate + ADP ⇌ adenosine 5'-phosphosulfate + ATP  (intracellular)
   Genes: A1E_04090

Genes: A1E_02965, A1E_02970, A1E_01255, A1E_02925, A1E_00715, A1E_00720, A1E_01975, A1E_04250, A1E_00875, A1E_00980, A1E_01105, A1E_03260, A1E_04970, A1E_04975, A1E_05545, A1E_05580, A1E_00260, A1E_04265, A1E_04920, A1E_04155, A1E_01625, A1E_00305, A1E_04090